Benzoate degradation in Levilactobacillus brevis
Subsystem of Lactobacillus brevis strain SRCM101106 (Tjmoutinho/Lactobacillus), a genome-scale metabolic model of Levilactobacillus brevis. It holds 4 reactions and 4 genes.
The model file names no subsystems; reactions are grouped by the subsystem or pathway that their identifiers have in BiGG, VMH, KEGG or MetaCyc, so a group may be only a fragment of its pathway.

1. (S)-3-Hydroxybutanoyl-CoA:NADP+ oxidoreductase, EC 1.1.1.157
   NADP + (S)-3-Hydroxybutyryl-CoA ⇌ NADPH + H+ + Acetoacetyl-CoA  (cytosol)
   Genes: 1580_._127_._peg_._517 or 1580_._127_._peg_._517

2. 4-Carboxymuconolactone carboxy-lyase, EC 4.1.1.44
   H+ + 4-Carboxymuconolactone → CO2 + 3-oxoadipate-enol-lactone  (cytosol)
   Genes: 1580_._127_._peg_._2001 or 1580_._127_._peg_._2002

3. 4-oxalocrotonate tautomerase, EC 5.3.2.-, 5.3.2.6
   2-Hydroxymuconate → 4-Oxalocrotonate  (cytosol)
   Genes: 1580_._127_._peg_._1156

4. 4-hydroxybenzoate,NADPH:oxygen oxidoreductase (1-hydroxylating, decarboxylating), EC 1.14.13.64
   H2O + NADP + CO2 + Quinol → NADPH + O2 + 2 H+ + 4-Hydroxybenzoate  (cytosol)

Genes: 1580_._127_._peg_._517, 1580_._127_._peg_._2001, 1580_._127_._peg_._2002, 1580_._127_._peg_._1156